AGORA2 Pseudomonas putida LS46: Cell wall biosynthesis
Organism: Pseudomonas putida LS46
36 reactions and 24 genes.
Reactions are grouped by the subsystem they have in other AGORA2 strains.

1. Ethanolamine ammonia-lyase, EC 4.3.1.7
   Ethanolamine => Acetaldehyde + Ammonium  (cytoplasm)
   Genes: PPUTLS46_RS23365 or PPUTLS46_RS23370

2. glucosamine-1-phosphate N-acetyltransferase, EC 2.3.1.157
   Acetyl-CoA + D-Glucosamine 1-phosphate => N-Acetyl-D-glucosamine 1-phosphate + Coenzyme A + proton  (cytoplasm)
   Genes: 1193146.3.2963_5_4.peg

3. glutamine synthetase (uaaAgld), EC 6.3.1.2
   ATP + Ammonium + Undecaprenyl-diphospho-N-acetylmuramoyl-(N-acetylglucosamine)-L-alanyl-D-glutamyl-L-lysyl-D-alanyl-D-alanine => ADP + proton + hydrogenphosphate + Undecaprenyl-diphospho-N-acetylmuramoyl-(N-acetylglucosamine)-L-alanyl-D-glutaminyl-L-lysyl-D-alanyl-D-alanine  (cytoplasm)
   Genes: PPUTLS46_RS05415 or PPUTLS46_RS11715

4. Hexadecanoyl(palmitoyl)-glycerol-3-phosphate O-acyltransferase
   Glycerol 3-phosphate + fa6coa,Iso-C16:0 CoA Isohexadecanoyl-CoA <=> 1-hexadecanoyl-sn-glycerol 3-phosphate + Coenzyme A  (cytoplasm)
   Genes: PPUTLS46_RS14390 or (PPUTLS46_RS24190 and PPUTLS46_RS00270)

5. phosphoglucosamine mutase, EC 5.4.2.10
   D-Glucosamine 1-phosphate <=> D-Glucosamine 6-phosphate  (cytoplasm)
   Genes: 1193146.3.3727_3.peg

6. Stearoyl-glycerol-3-phosphate O-acyltransferase
   Glycerol 3-phosphate + Stearoyl-CoA (n-C18:0CoA) => 1-octadecanoyl-sn-glycerol 3-phosphate + Coenzyme A  (cytoplasm)
   Genes: PPUTLS46_RS14390 or (PPUTLS46_RS00270 and PPUTLS46_RS24190)

7. Tetradecanoyl-CoA(myristoyl)-glycerol-3-phosphate O-acyltransferase
   Glycerol 3-phosphate + Tetradecanoyl-CoA (n-C14:0CoA) <=> 1-tetradecanoyl-sn-glycerol 3-phosphate + Coenzyme A  (cytoplasm)
   Genes: PPUTLS46_RS14390 or (PPUTLS46_RS00270 and PPUTLS46_RS24190)

8. DTDP-4-Dehydrorhamnose 3, 5-Epimerase, EC 5.1.3.13
   dTDP-4-dehydro-6-deoxy-alpha-D-glucose(2-) => dTDP-4-dehydro-6-deoxy-L-mannose(2-)  (cytoplasm)
   Genes: PPUTLS46_RS24890 or PPUTLS46_RS15475

9. myristoyl-lipoteichoic acid synthesis (n=24), linked, N-acetylglucosamine substituted, EC 2.7.8.-
   Myristoyllipoteichoic acid (n=24), linked, unsubstituted + 24 UDP-N-acetyl-alpha-D-glucosamine(2-) <=> 24 proton + Myristoyllipoteichoic acid (n=24), linked, N-acetyl-D-glucosamine + 24 UDP  (cytoplasm)
   Genes: PPUTLS46_RS15500

10. palmitoyl-lipoteichoic acid synthesis (n=24), linked, N-acetylglucosamine substituted, EC 2.7.8.-
   Palmitoyllipoteichoic acid (n=24), linked, unsubstituted + 24 UDP-N-acetyl-alpha-D-glucosamine(2-) <=> 24 proton + Palmitoyllipoteichoic acid (n=24), linked, N-acetyl-D-glucosamine + 24 UDP  (cytoplasm)
   Genes: PPUTLS46_RS15500

11. stearoyl-lipoteichoic acid synthesis (n=24), linked, N-acetylglucosamine substituted, EC 2.7.8.-
   Stearoyllipoteichoic acid (n=24), linked, unsubstituted + 24 UDP-N-acetyl-alpha-D-glucosamine(2-) <=> 24 proton + Stearoyllipoteichoic acid (n=24), linked, N-acetyl-D-glucosamine + 24 UDP  (cytoplasm)
   Genes: PPUTLS46_RS15500

12. anteisopentadecanoyl-lipoteichoic acid synthesis (n=24), linked, N-acetylglucosamine substituted, EC 2.7.8.-
   Anteisopentadecanoyllipoteichoic acid (n=24), linked, unsubstituted + 24 UDP-N-acetyl-alpha-D-glucosamine(2-) <=> Anteisopentadecanoyllipoteichoic acid (n=24), linked, N-acetyl-D-glucosamine + 24 proton + 24 UDP  (cytoplasm)
   Genes: PPUTLS46_RS15500

13. anteisoheptadecanoyl-lipoteichoic acid synthesis (n=24), linked, N-acetylglucosamine substituted, EC 2.7.8.-
   Anteisoheptadecanoyllipoteichoic acid (n=24), linked, unsubstituted + 24 UDP-N-acetyl-alpha-D-glucosamine(2-) <=> Anteisoheptadecanoyllipoteichoic acid (n=24), linked, N-acetyl-D-glucosamine + 24 proton + 24 UDP  (cytoplasm)
   Genes: PPUTLS46_RS15500

14. isotetradecanoyl-lipoteichoic acid synthesis (n=24), linked, N-acetylglucosamine substituted, EC 2.7.8.-
   Isotetradecanoyllipoteichoic acid (n=24), linked, unsubstituted + 24 UDP-N-acetyl-alpha-D-glucosamine(2-) <=> 24 proton + Isotetradecanoyllipoteichoic acid (n=24), linked, N-acetyl-D-glucosamine + 24 UDP  (cytoplasm)
   Genes: PPUTLS46_RS15500

15. isopentadecanoyl-lipoteichoic acid synthesis (n=24), linked, N-acetylglucosamine substituted, EC 2.7.8.-
   Isopentadecanoyllipoteichoic acid (n=24), linked, unsubstituted + 24 UDP-N-acetyl-alpha-D-glucosamine(2-) <=> 24 proton + Isopentadecanoyllipoteichoic acid (n=24), linked, N-acetyl-D-glucosamine + 24 UDP  (cytoplasm)
   Genes: PPUTLS46_RS15500

16. isohexadecanoyl-lipoteichoic acid synthesis (n=24), linked, N-acetylglucosamine substituted, EC 2.7.8.-
   Isohexadecanoyllipoteichoic acid (n=24), linked, unsubstituted + 24 UDP-N-acetyl-alpha-D-glucosamine(2-) <=> 24 proton + Isohexadecanoyllipoteichoic acid (n=24), linked, N-acetyl-D-glucosamine + 24 UDP  (cytoplasm)
   Genes: PPUTLS46_RS15500

17. isoheptadecanoyl-lipoteichoic acid synthesis (n=24), linked, N-acetylglucosamine substituted, EC 2.7.8.-
   Isoheptadecanoyllipoteichoic acid (n=24), linked, unsubstituted + 24 UDP-N-acetyl-alpha-D-glucosamine(2-) <=> 24 proton + Isoheptadecanoyllipoteichoic acid (n=24), linked, N-acetyl-D-glucosamine + 24 UDP  (cytoplasm)
   Genes: PPUTLS46_RS15500

18. Teichoic acid D-alanine substituted export
   Peptidoglycan polymer (n-1 subunits) + Prenol-45n teichoic acid-alanine substituted <=> glycerol teichoic acid (n=45), linked, D-ala substituted + Undecaprenyl phosphate  (cytoplasm)
   Genes: PPUTLS46_RS15465 and unknown gene

19. UDP-N-acetylglucosamine:undecaprenylphosphate N-acetylglucosamine -1-phosphate transferase, EC 2.7.8.33
   UDP-N-acetyl-alpha-D-glucosamine(2-) + Undecaprenyl phosphate => UMP + Undecaprenyl diphospho N-acetyl-glucosamine  (cytoplasm)
   Genes: PPUTLS46_RS15500

20. phospho-N-acetylmuramoyl-pentapeptide-transferase (gamma-glutamate), EC 2.7.8.13
   UDP-N-acetylmuramoyl-L-alanyl-gamma-D-glutamyl-L-lysyl-D-alanyl-D-alanine + Undecaprenyl phosphate => Undecaprenyl-diphospho-N-acetylmuramoyl-L-alanyl-gamma-D-glutamyl-L-lysyl-D-alanyl-D-alanine + UMP  (cytoplasm)
   Genes: PPUTLS46_RS13445

21. UDP-N-acetylglucosamine-N-acetylmuramyl-(pentapeptide)pyrophosphoryl-undecaprenol N-acetylglucosamine transferase, EC 2.4.1.227
   Undecaprenyl-diphospho-N-acetylmuramoyl-L-alanyl-gamma-D-glutamyl-L-lysyl-D-alanyl-D-alanine + UDP-N-acetyl-alpha-D-glucosamine(2-) => proton + Undecaprenyl-diphospho-N-acetylmuramoyl-(N-acetylglucosamine)-L-alanyl-gamma-D-glutamyl-L-lysyl-D-alanyl-D-alanine + UDP  (cytoplasm)
   Genes: PPUTLS46_RS13460

22. glutamine synthetase (uaaGgla), EC 6.3.1.2
   ATP + Ammonium + Undecaprenyl-diphospho-N-acetylmuramoyl-(N-acetylglucosamine)-L-alanyl-gamma-D-glutamyl-L-lysyl-D-alanyl-D-alanine => ADP + proton + hydrogenphosphate + Undecaprenyl-diphospho-N-acetylmuramoyl-(N-acetylglucosamine)-L-alanyl-D-isoglutaminyl-L-lysyl-D-alanyl-D-alanine  (cytoplasm)
   Genes: PPUTLS46_RS05415 or PPUTLS46_RS11715

23. phospho-N-acetylmuramoyl-pentapeptide-transferase (meso-2,6-diaminopimelate), EC 2.7.8.13
   Undecaprenyl phosphate + UDP-N-acetylmuramoyl-L-alanyl-D-glutamyl-meso-2,6-diaminopimeloyl-D-alanyl-D-alanine => Undecaprenyl-diphospho-N-acetylmuramoyl-L-alanyl-D-glutamyl-meso-2,6-diaminopimeloyl-D-alanyl-D-alanine + UMP  (cytoplasm)
   Genes: PPUTLS46_RS13445

24. UDP-N-acetylglucosamine-N-acetylmuramyl-(pentapeptide)pyrophosphoryl-undecaprenol N-acetylglucosamine transferase, EC 2.4.1.227
   UDP-N-acetyl-alpha-D-glucosamine(2-) + Undecaprenyl-diphospho-N-acetylmuramoyl-L-alanyl-D-glutamyl-meso-2,6-diaminopimeloyl-D-alanyl-D-alanine => proton + Undecaprenyl-diphospho-N-acetylmuramoyl-(N-acetylglucosamine)-L-ala-D-glu-meso-2,6-diaminopimeloyl-D-ala-D-ala + UDP  (cytoplasm)
   Genes: PPUTLS46_RS13460

25. glutamine synthetase (uaagmda), EC 6.3.1.2
   ATP + Ammonium + Undecaprenyl-diphospho-N-acetylmuramoyl-(N-acetylglucosamine)-L-ala-D-glu-meso-2,6-diaminopimeloyl-D-ala-D-ala => ADP + proton + hydrogenphosphate + Undecaprenyl-diphospho-N-acetylmuramoyl-(N-acetylglucosamine)-L-alanyl-D-glutaminyl-meso-2,6-diaminopimeloyl-D-alanyl-D-alanine  (cytoplasm)
   Genes: PPUTLS46_RS05415 or PPUTLS46_RS11715

26. Peptidoglycan subunit synthesis
   Peptidoglycan polymer (n-1 subunits) + proton + Undecaprenyl-diphospho-N-acetylmuramoyl-(N-acetylglucosamine)-L-ala-D-glu-meso-2,6-diaminopimeloyl-D-ala-D-ala => Peptidoglycan polymer (n subunits) + Carbon dioxide + Undecaprenyl diphosphate  (cytoplasm)
   Genes: PPUTLS46_RS07345 or PPUTLS46_RS05230

27. undecaprenyl-diphosphatase, EC 3.6.1.27
   Water + Undecaprenyl diphosphate => proton + hydrogenphosphate + Undecaprenyl phosphate  (cytoplasm)
   Genes: PPUTLS46_RS18340

28. Teichoic acid glucose substituted export
   Peptidoglycan polymer (n-1 subunits) + Prenol-45n teichoic acid-glucose substituted <=> glycerol teichoic acid (n=45), linked, glucose substituted + Undecaprenyl phosphate  (cytoplasm)
   Genes: PPUTLS46_RS15465 and unknown gene

29. Teichoic acid unsubstituted export
   Peptidoglycan polymer (n-1 subunits) + Prenol-45n teichoic acid <=> glycerol teichoic acid (n=45), linked, unsubstituted + Undecaprenyl phosphate  (cytoplasm)
   Genes: PPUTLS46_RS15465 and unknown gene

30. UDP-N-acetylenolpyruvoylglucosamine reductase, EC 1.1.1.158
   proton + Nicotinamide adenine dinucleotide phosphate - reduced + UDP-N-acetyl-3-O-(1-carboxyvinyl)-D-glucosamine => Nicotinamide adenine dinucleotide phosphate + UDP-N-acetylmuramate  (cytoplasm)
   Genes: PPUTLS46_RS00230

31. UDP-N-acetylmuramoyl-L-alanine synthetase, EC 6.3.2.8
   L-alanine + ATP + UDP-N-acetylmuramate => ADP + proton + hydrogenphosphate + UDP-N-acetylmuramoyl-L-alanine  (cytoplasm)
   Genes: PPUTLS46_RS13465

32. UDP-N-acetylmuramoyl-L-alanyl-D-glutamate synthetase, EC 6.3.2.9
   ATP + D-Glutamate + UDP-N-acetylmuramoyl-L-alanine => ADP + proton + hydrogenphosphate + UDP-N-acetylmuramoyl-L-alanyl-D-glutamate  (cytoplasm)
   Genes: PPUTLS46_RS13450

33. UDP-N-acetylmuramoyl-L-alanyl-D-glutamyl-meso-2,6-diaminopimelate synthetase, EC 6.3.2.13
   meso-2,6-Diaminoheptanedioate + ATP + UDP-N-acetylmuramoyl-L-alanyl-D-glutamate => ADP + proton + hydrogenphosphate + UDP-N-acetylmuramoyl-L-alanyl-D-gamma-glutamyl-meso-2,6-diaminopimelate  (cytoplasm)
   Genes: PPUTLS46_RS13435

34. UDP-N-acetylmuramoyl-L-alanyl-D-glutamyl-meso-2,6-diaminopimeloyl-D-alanyl-D-alanine synthetase, EC 6.3.2.15
   D-Alanyl-D-alanine + ATP + UDP-N-acetylmuramoyl-L-alanyl-D-gamma-glutamyl-meso-2,6-diaminopimelate => ADP + proton + hydrogenphosphate + UDP-N-acetylmuramoyl-L-alanyl-D-glutamyl-meso-2,6-diaminopimeloyl-D-alanyl-D-alanine  (cytoplasm)

35. Undecaprenyl diphosphate synthase, EC 2.5.1.31
   Farnesyl diphosphate + 8 Isopentenyl diphosphate => 8 Diphosphate + Undecaprenyl diphosphate  (cytoplasm)
   Genes: PPUTLS46_RS14490

36. URFGTT, EC 2.1.1.-
   2-Octaprenyl-6-methoxy-1,4-benzoquinone + S-Adenosyl-L-methionine => 2-Octaprenyl-3-methyl-6-methoxy-1,4-benzoquinone + S-Adenosyl-L-homocysteine + proton  (cytoplasm)
   Genes: 1193146.3.3400_13.peg